One subsystem of unknown_taxon_SEED_model (freiburgermsu/CommScores), a genome-scale metabolic model of an organism or community that the file does not name: 4 reactions and 16 genes.
The model file names no subsystems; reactions are grouped by the subsystem or pathway that their identifiers have in BiGG, VMH, KEGG or MetaCyc, so a group may be only a fragment of its pathway.

1. (2-Aminoethyl)phosphonate:pyruvate aminotransferase, EC 2.6.1.37
   Pyruvate + Ciliatine <-> L-Alanine + Phosphonoacetaldehyde  (cytosol)
   Genes: PK_S18_assembly.RAST.CDS.4727 or PK_S18_assembly.RAST.CDS.4727_mRNA

2. 2-Phosphonoacetaldehyde phosphonohydrolase, EC 3.11.1.1
   H2O + Phosphonoacetaldehyde -> Phosphate + H+ + Acetaldehyde  (cytosol)
   Genes: PK_S18_assembly.RAST.CDS.3860 or PK_S18_assembly.RAST.CDS.3860_mRNA or PK_S18_assembly.RAST.CDS.4726 or PK_S18_assembly.RAST.CDS.4726_mRNA

3. ATP:methylphosphonate 5-triphosphoribosyltransferase, EC 2.7.8.37
   ATP + (methyl)phosphonate -> Adenine + RPnTP  (cytosol)
   Genes: (PK_S18_assembly.RAST.CDS.1727 or PK_S18_assembly.RAST.CDS.1727_mRNA) and (PK_S18_assembly.RAST.CDS.1726 or PK_S18_assembly.RAST.CDS.1726_mRNA) and (PK_S18_assembly.RAST.CDS.1722 or PK_S18_assembly.RAST.CDS.1722_mRNA) and (PK_S18_assembly.RAST.CDS.1725 or PK_S18_assembly.RAST.CDS.1725_mRNA)

4. RXN0-6733, EC 3.6.1.63
   H2O + RPnTP -> PPi + 2 H+ + 1-O-(methylphosphinato)-5-O-phosphonato-alpha-D-ribofuranose  (cytosol)
   Genes: PK_S18_assembly.RAST.CDS.1721 or PK_S18_assembly.RAST.CDS.1721_mRNA

Genes: PK_S18_assembly.RAST.CDS.3860, PK_S18_assembly.RAST.CDS.3860_mRNA, PK_S18_assembly.RAST.CDS.4726, PK_S18_assembly.RAST.CDS.4726_mRNA, PK_S18_assembly.RAST.CDS.4727, PK_S18_assembly.RAST.CDS.4727_mRNA, PK_S18_assembly.RAST.CDS.1727, PK_S18_assembly.RAST.CDS.1727_mRNA, PK_S18_assembly.RAST.CDS.1726, PK_S18_assembly.RAST.CDS.1726_mRNA, PK_S18_assembly.RAST.CDS.1722, PK_S18_assembly.RAST.CDS.1722_mRNA, PK_S18_assembly.RAST.CDS.1725, PK_S18_assembly.RAST.CDS.1725_mRNA, PK_S18_assembly.RAST.CDS.1721, PK_S18_assembly.RAST.CDS.1721_mRNA

Subsystem: Phosphonate and phosphinate metabolism